One subsystem of AGORA2 Curtobacterium flaccumfaciens UCD AKU, a genome-scale metabolic model of Curtobacterium flaccumfaciens UCD AKU, version 2.01: 9 reactions and 14 genes.

1. 2-dehydro-3-deoxy-6-phosphogalactonate aldolase, EC 4.1.2.21
   2-Dehydro-3-deoxy-D-galactonate 6-phosphate <-> Glyceraldehyde 3-phosphate + Pyruvate  (cytosol)
   Genes: g.31863.CDS.720

2. Tagatose-bisphosphate aldolase, EC 4.1.2.40
   D-Tagatose 1,6-biphosphate <-> Dihydroxyacetone phosphate + Glyceraldehyde 3-phosphate  (cytosol)
   Genes: g.31863.CDS.849

3. galactose-6-phosphate isomerase, EC 5.3.1.26
   6-Phospho-D-galactose <-> D-Tagatose 6-phosphate  (cytosol)
   Genes: g.31863.CDS.1394

4. b-galactosidase, EC 3.2.1.23
   Water + Lactose -> D-Galactose + D-glucose  (cytosol)
   Genes: (g.31863.CDS.1418 or g.31863.CDS.2689 or g.31863.CDS.460 or g.31863.CDS.1466 or g.31863.CDS.2322) or (g.31863.CDS.1466 or g.31863.CDS.2322 or g.31863.CDS.2689 or g.31863.CDS.1418 or g.31863.CDS.460)

5. Galactokinase, EC 2.7.1.6
   ATP + D-Galactose -> ADP + D-galactopyranose 1-phosphate + proton  (cytosol)
   Genes: g.31863.CDS.1636

6. Galactose-1-Phosphate Uridylyltransferase, EC 2.7.7.10, 2.7.7.64
   D-galactopyranose 1-phosphate + proton + UTP <-> Diphosphate + UDP-D-galactose(2-)  (cytosol)
   Genes: g.31863.CDS.1756

7. UDPglucose 4-Epimerase, EC 5.1.3.2
   UDPglucose <-> UDP-D-galactose(2-)  (cytosol)
   Genes: g.31863.CDS.437 or g.31863.CDS.3314 or g.31863.CDS.1827

8. UDPglucose-Hexose-1-Phosphate Uridylyltransferase, EC 2.7.7.12
   D-galactopyranose 1-phosphate + UDPglucose <-> D-Glucose 1-phosphate + UDP-D-galactose(2-)  (cytosol)

9. UTP-Glucose-1-Phosphate Uridylyltransferase, EC 2.7.7.9
   D-Glucose 1-phosphate + proton + UTP <-> Diphosphate + UDPglucose  (cytosol)
   Genes: g.31863.CDS.1165

Genes: g.31863.CDS.720, g.31863.CDS.1394, g.31863.CDS.1636, g.31863.CDS.1756, g.31863.CDS.1165, g.31863.CDS.1418, g.31863.CDS.2689, g.31863.CDS.460, g.31863.CDS.1466, g.31863.CDS.2322, g.31863.CDS.849, g.31863.CDS.437, g.31863.CDS.3314, g.31863.CDS.1827

Subsystem: Galactose metabolism